Blautia hydrogenotrophica DSM 10507 (cgj-tang/MAMBO_MCMC_run): Lysine metabolism
Organism: Blautia hydrogenotrophica DSM 10507
4 reactions and 1 gene.
The model file names no subsystems; reactions are grouped by the subsystem or pathway that their identifiers have in BiGG, VMH, KEGG or MetaCyc, so a group may be only a fragment of its pathway.

1. L,L-diaminopimelate aminotransferase, EC 2.6.1.83
   LL-2,6-Diaminoheptanedioate + 2-Oxoglutarate ⇌ L-glutamate(1-) + Water + proton + 2,3,4,5-Tetrahydrodipicolinate  (cytosol)
   Genes: 476272.5.peg.693 [g2]

2. 2-Aminoadipate 6-semialdehyde, EC 1.4.1.18
   L-allysine → Water + proton + 1-piperideine-6-carboxylate  (cytosol)

3. 6-Amino-2-oxohexanoate cyclation
   6-amino-2-oxohexanoic acid ⇌ 1-piperideine-2-carboxylate + Water  (cytosol)

4. L-2-Amino-6-oxopimelate conversion to 2,3,4,5-Tetrahydrodipicolinate (spontaneous)
   L-2-Amino-6-oxopimelate → Water + proton + 2,3,4,5-Tetrahydrodipicolinate  (cytosol)